MJR8396C (wtscott31/megasphaera-mjr8396c-gem): L-tryptophan biosynthesis
Organism: an organism or community that the file does not name
7 reactions and 8 genes.

1. chorismate pyruvate-lyase (amino-accepting; anthranilate-forming), EC 4.1.3.27
   NH3 + Chorismate → H2O + H+ + Pyruvate + Anthranilate  (cytosol)
   Genes: (KQ958195_1_11 or KQ958210_1_39) and KQ958210_1_40

2. N-(5-Phospho-D-ribosyl)anthranilate:pyrophosphate phosphoribosyl-transferase, EC 2.4.2.18
   PRPP + Anthranilate → PPi + H+ + N-5-phosphoribosyl-anthranilate  (cytosol)
   Genes: KQ958151_1_57 or KQ958210_1_41

3. N-(5-Phospho-beta-D-ribosyl)anthranilate ketol-isomerase, EC 5.3.1.24
   N-5-phosphoribosyl-anthranilate ⇌ 1-(2-carboxyphenylamino)-1-deoxyribulose 5-phosphate  (cytosol)

4. 1-(2-Carboxyphenylamino)-1-deoxy-D-ribulose-5-phosphate carboxy-lyase(cyclizing), EC 4.1.1.48
   H+ + 1-(2-carboxyphenylamino)-1-deoxyribulose 5-phosphate → H2O + CO2 + Indoleglycerol phosphate  (cytosol)
   Genes: KQ958210_1_42

5. (1S,2R)-1-C-(indol-3-yl)glycerol 3-phosphate D-glyceraldehyde-3-phosphate-lyase, EC 4.2.1.20
   Indoleglycerol phosphate ⇌ indol + Glyceraldehyde3-phosphate  (cytosol)
   Genes: KQ958210_1_44 and KQ958210_1_45

6. L-serine hydro-lyase (adding indole; L-tryptophan-forming), EC 4.2.1.20
   L-Serine + indol → H2O + L-Tryptophan  (cytosol)
   Genes: KQ958210_1_44 and KQ958210_1_45

7. Chorismate pyruvate-lyase (amino-accepting), EC 4.1.3.27
   L-Glutamine + Chorismate → H+ + Pyruvate + L-Glutamate + Anthranilate  (cytosol)
   Genes: (KQ958195_1_11 or KQ958210_1_39) and KQ958210_1_40

Genes: KQ958210_1_44, KQ958210_1_45, KQ958195_1_11, KQ958210_1_39, KQ958210_1_40, KQ958151_1_57, KQ958210_1_41, KQ958210_1_42